Pathway: Metabolic pathways - Candidatus Uabimicrobium helgolandensis (part 2 of 6)
KEGG pathway uhl01100
Organism: Candidatus Uabimicrobium helgolandensis (Prokaryotes > Bacteria > Planctomycetota > Uabimicrobium)
Projected from a reference pathway through KEGG orthologs, so not all of it need apply to this organism.

[Lysine biosynthesis, mediated by LysW, 2-aminoadipate => lysine (module M00031, complete in this genome)]
Step 1: L-2-Aminoadipate <=> LysW-gamma-L-alpha-aminoadipate. L-2-Aminoadipate + alpha-Aminoadipate carrier protein LysW + ATP <=> LysW-gamma-L-alpha-aminoadipate + ADP + Orthophosphate (R09775, EC 6.3.2.43). Catalysed by [lysine-biosynthesis-protein LysW]---L-2-aminoadipate ligase: lysX (UABHE_006757).
Step 2: LysW-gamma-L-alpha-aminoadipate <=> LysW-gamma-L-alpha-aminoadipyl 6-phosphate. LysW-gamma-L-alpha-aminoadipate + ATP <=> LysW-gamma-L-alpha-aminoadipyl 6-phosphate + ADP (R09776, EC 2.7.2.17). Catalysed by [amino group carrier protein]-L-2-aminoadipate/L-glutamate 6-kinase: UABHE_006759.
Step 3: LysW-gamma-L-alpha-aminoadipyl 6-phosphate <=> LysW-gamma-L-alpha-aminoadipate 6-semialdehyde. LysW-gamma-L-alpha-aminoadipyl 6-phosphate + NADPH + H+ <=> LysW-gamma-L-alpha-aminoadipate 6-semialdehyde + NADP+ + Orthophosphate (R09777, EC 1.2.1.103). Catalysed by [amino group carrier protein]-6-phospho-L-2-aminoadipate/5-phospho-L-glutamate reductase: argC (UABHE_006758).
Step 4: LysW-gamma-L-alpha-aminoadipate 6-semialdehyde <=> LysW-gamma-L-lysine. LysW-gamma-L-alpha-aminoadipate 6-semialdehyde + L-Glutamate <=> LysW-gamma-L-lysine + 2-Oxoglutarate (R09778, EC 2.6.1.118). Catalysed by [amino-group carrier protein]-gamma-(L-lysyl/L-ornithyl)-L-glutamate aminotransferase: UABHE_006760.
Step 5: LysW-gamma-L-lysine <=> L-Lysine. LysW-gamma-L-lysine + H2O <=> L-Lysine + alpha-Aminoadipate carrier protein LysW (R09779, EC 3.5.1.130). Catalysed by [amino group carrier protein]-lysine/ornithine hydrolase: UABHE_006762.

[Pyrimidine ribonucleotide biosynthesis, UMP => UDP/UTP,CDP/CTP (module M00052, complete in this genome)]
Step 1: UMP <=> UDP. ATP + UMP <=> ADP + UDP (R00158, EC 2.7.4.22). Catalysed by uridylate kinase: pyrH (UABHE_005819).
Step 2: UDP <=> UTP. ATP + UDP <=> ADP + UTP (R00156, EC 2.7.4.6). Catalysed by nucleoside-diphosphate kinase: ndk (UABHE_004604).
Step 3: UTP <=> CTP. ATP + UTP + Ammonia <=> ADP + Orthophosphate + CTP (R00571, EC 6.3.4.2). Catalysed by CTP synthase: UABHE_005113. Alternatively: ATP + UTP + L-Glutamine + H2O <=> ADP + Orthophosphate + CTP + L-Glutamate (R00573, EC 6.3.4.2). Catalysed by CTP synthase: UABHE_005113.
Step 4: CTP <=> CDP. ATP + CDP <=> ADP + CTP (R00570, EC 2.7.4.6). Catalysed by nucleoside-diphosphate kinase: ndk.

[ADP-LDmanHep biosynthesis, sedoheptulose-7P => ADP-LDmanHep (module M00064, complete in this genome)]
Step 1: Sedoheptulose 7-phosphate <=> D-glycero-beta-D-manno-Heptose 7-phosphate (R05645, EC 5.3.1.28). Catalysed by D-sedoheptulose 7-phosphate isomerase: UABHE_002562.
Step 2: D-glycero-beta-D-manno-Heptose 7-phosphate <=> D-glycero-beta-D-manno-Heptose 1,7-bisphosphate. ATP + D-glycero-beta-D-manno-Heptose 7-phosphate <=> ADP + D-glycero-beta-D-manno-Heptose 1,7-bisphosphate (R05646, EC 2.7.1.167). Catalysed by D-beta-D-heptose 7-phosphate kinase / D-beta-D-heptose 1-phosphate adenosyltransferase: rfaE1 (UABHE_005779).
Step 3: D-glycero-beta-D-manno-Heptose 1,7-bisphosphate <=> D-glycero-beta-D-manno-Heptose 1-phosphate. D-glycero-beta-D-manno-Heptose 1,7-bisphosphate + H2O <=> D-glycero-beta-D-manno-Heptose 1-phosphate + Orthophosphate (R05647, EC 3.1.3.82). Catalysed by D-glycero-D-manno-heptose 1,7-bisphosphate phosphatase: UABHE_000553, UABHE_006051.
Step 4: D-glycero-beta-D-manno-Heptose 1-phosphate <=> ADP-D-glycero-beta-D-manno-heptose. ATP + D-glycero-beta-D-manno-Heptose 1-phosphate <=> Diphosphate + ADP-D-glycero-beta-D-manno-heptose (R05644, EC 2.7.7.70). Catalysed by D-beta-D-heptose 7-phosphate kinase / D-beta-D-heptose 1-phosphate adenosyltransferase: rfaE1.
Step 5: ADP-D-glycero-beta-D-manno-heptose <=> ADP-L-glycero-beta-D-manno-heptose (R05176, EC 5.1.3.20). Catalysed by ADP-L-glycero-D-manno-heptose 6-epimerase: rfaD (UABHE_002686).

[Pentose phosphate pathway, non-oxidative phase, fructose-6P => ribose-5P (module M00007, complete in this genome)]
Step 1: D-Fructose 6-phosphate + D-Glyceraldehyde 3-phosphate <=> D-Erythrose 4-phosphate + D-Xylulose 5-phosphate (R01067, EC 2.2.1.1). Catalysed by transketolase: tkt (UABHE_002123).
Step 2: D-Erythrose 4-phosphate + D-Fructose 6-phosphate <=> Sedoheptulose 7-phosphate + D-Glyceraldehyde 3-phosphate. Sedoheptulose 7-phosphate + D-Glyceraldehyde 3-phosphate <=> D-Erythrose 4-phosphate + D-Fructose 6-phosphate (R08575, EC 2.2.1.2). Catalysed by transaldolase: tal (UABHE_000885); transaldolase / glucose-6-phosphate isomerase: UABHE_000884.
Step 3: Sedoheptulose 7-phosphate + D-Glyceraldehyde 3-phosphate <=> D-Ribose 5-phosphate + D-Xylulose 5-phosphate (R01641, EC 2.2.1.1). Catalysed by transketolase: tkt.
Step 4: D-Xylulose 5-phosphate <=> D-Ribulose 5-phosphate. D-Ribulose 5-phosphate <=> D-Xylulose 5-phosphate (R01529, EC 5.1.3.1). Catalysed by ribulose-phosphate 3-epimerase: rpe (UABHE_002025).
Step 5: D-Ribulose 5-phosphate <=> D-Ribose 5-phosphate. D-Ribose 5-phosphate <=> D-Ribulose 5-phosphate (R01056, EC 5.3.1.6). Catalysed by ribose 5-phosphate isomerase A: rpiA (UABHE_000898); ribose 5-phosphate isomerase B: rpiB (UABHE_005410).

[Coenzyme A biosynthesis, pantothenate => CoA (module M00120, complete in this genome)]
Step 1: Pantothenate <=> D-4'-Phosphopantothenate. ATP + Pantothenate <=> ADP + D-4'-Phosphopantothenate (R03018, EC 2.7.1.33). Catalysed by type III pantothenate kinase: UABHE_002141, UABHE_002900.
Step 2: D-4'-Phosphopantothenate <=> (R)-4'-Phosphopantothenoyl-L-cysteine. CTP + D-4'-Phosphopantothenate + L-Cysteine <=> CMP + Diphosphate + (R)-4'-Phosphopantothenoyl-L-cysteine (R04231, EC 6.3.2.5). Catalysed by phosphopantothenoylcysteine decarboxylase / phosphopantothenate---cysteine ligase: coaBC (UABHE_000020).
Step 3: (R)-4'-Phosphopantothenoyl-L-cysteine <=> Pantetheine 4'-phosphate. (R)-4'-Phosphopantothenoyl-L-cysteine <=> Pantetheine 4'-phosphate + CO2 (R03269, EC 4.1.1.36). Catalysed by phosphopantothenoylcysteine decarboxylase / phosphopantothenate---cysteine ligase: coaBC.
Step 4: Pantetheine 4'-phosphate <=> Dephospho-CoA. ATP + Pantetheine 4'-phosphate <=> Diphosphate + Dephospho-CoA (R03035, EC 2.7.7.3). Catalysed by pantetheine-phosphate adenylyltransferase: coaD (UABHE_000540).
Step 5: Dephospho-CoA <=> CoA. ATP + Dephospho-CoA <=> ADP + CoA (R00130, EC 2.7.1.24). Catalysed by dephospho-CoA kinase: coaE (UABHE_002023).

[Molybdenum cofactor biosynthesis, GTP => molybdenum cofactor (module M00880, complete in this genome)]
Step 1: GTP <=> (8S)-3',8-Cyclo-7,8-dihydroguanosine 5'-triphosphate. GTP + S-Adenosyl-L-methionine + Reduced acceptor <=> (8S)-3',8-Cyclo-7,8-dihydroguanosine 5'-triphosphate + 5'-Deoxyadenosine + L-Methionine + Acceptor (R09394, EC 4.1.99.22). Catalysed by GTP 3',8-cyclase: moaA (UABHE_006211).
Step 2: (8S)-3',8-Cyclo-7,8-dihydroguanosine 5'-triphosphate <=> Precursor Z. (8S)-3',8-Cyclo-7,8-dihydroguanosine 5'-triphosphate + H2O <=> Precursor Z + Diphosphate (R11372, EC 4.6.1.17). Catalysed by cyclic pyranopterin monophosphate synthase: moaC (UABHE_002331).
Step 3: Precursor Z <=> Molybdopterin. Precursor Z + 2 Thiocarboxy-[sulfur-carrier protein] <=> Molybdopterin + 2 Sulfur-carrier protein (R09395, EC 2.8.1.12). Catalysed by molybdopterin synthase catalytic subunit: UABHE_002333.
Step 4: Molybdopterin <=> Adenylated molybdopterin. ATP + Molybdopterin <=> Diphosphate + Adenylated molybdopterin (R09726, EC 2.7.7.75). Catalysed by molybdopterin adenylyltransferase: UABHE_005720.
Step 5: Adenylated molybdopterin <=> Molybdoenzyme molybdenum cofactor. Adenylated molybdopterin + Molybdate <=> Molybdoenzyme molybdenum cofactor + AMP + H2O (R09735, EC 2.10.1.1). Catalysed by molybdopterin molybdotransferase: UABHE_004213.

[Adenine ribonucleotide biosynthesis, IMP => ADP,ATP (module M00049, complete in this genome)]
Step 1: IMP <=> N6-(1,2-Dicarboxyethyl)-AMP. GTP + IMP + L-Aspartate <=> GDP + Orthophosphate + N6-(1,2-Dicarboxyethyl)-AMP (R01135, EC 6.3.4.4). Catalysed by adenylosuccinate synthase: UABHE_002716.
Step 2: N6-(1,2-Dicarboxyethyl)-AMP <=> AMP. N6-(1,2-Dicarboxyethyl)-AMP <=> Fumarate + AMP (R01083, EC 4.3.2.2). Catalysed by adenylosuccinate lyase: UABHE_005495.
Step 3: AMP <=> ADP. ATP + AMP <=> 2 ADP (R00127, EC 2.7.4.3). Catalysed by adenylate kinase: UABHE_000439.
Step 4: ADP <=> ATP. ATP + NDP <=> ADP + Nucleoside triphosphate (R00331, EC 2.7.4.6). Catalysed by nucleoside-diphosphate kinase: ndk.

[CMP-KDO biosynthesis, ribulose-5P => CMP-KDO (module M00063, complete in this genome)]
Step 1: D-Ribulose 5-phosphate <=> D-Arabinose 5-phosphate. D-Arabinose 5-phosphate <=> D-Ribulose 5-phosphate (R01530, EC 5.3.1.13). Catalysed by arabinose-5-phosphate isomerase: UABHE_000013.
Step 2: D-Arabinose 5-phosphate <=> 3-Deoxy-D-manno-octulosonate 8-phosphate. 3-Deoxy-D-manno-octulosonate 8-phosphate + Orthophosphate <=> Phosphoenolpyruvate + D-Arabinose 5-phosphate + H2O (R03254, EC 2.5.1.55). Catalysed by 2-dehydro-3-deoxyphosphooctonate aldolase (KDO 8-P synthase): kdsA (UABHE_000614).
Step 3: 3-Deoxy-D-manno-octulosonate 8-phosphate <=> 3-Deoxy-D-manno-octulosonate. 3-Deoxy-D-manno-octulosonate 8-phosphate + H2O <=> 3-Deoxy-D-manno-octulosonate + Orthophosphate (R03350, EC 3.1.3.45). Catalysed by 3-deoxy-D-manno-octulosonate 8-phosphate phosphatase (KDO 8-P phosphatase): UABHE_006563.
Step 4: 3-Deoxy-D-manno-octulosonate <=> CMP-3-deoxy-D-manno-octulosonate. CTP + 3-Deoxy-D-manno-octulosonate <=> Diphosphate + CMP-3-deoxy-D-manno-octulosonate (R03351, EC 2.7.7.38). Catalysed by 3-deoxy-manno-octulosonate cytidylyltransferase (CMP-KDO synthetase): kdsB (UABHE_006725).

[Glycine cleavage system (module M00621, complete in this genome)]
Step 1: Glycine + Lipoylprotein <=> [Protein]-S8-aminomethyldihydrolipoyllysine + CO2 (R03425, EC 1.4.4.2). Catalysed by glycine cleavage system P protein (glycine dehydrogenase): gcvP (UABHE_000751).
Step 2: [Protein]-S8-aminomethyldihydrolipoyllysine + Tetrahydrofolate <=> Dihydrolipoylprotein + 5,10-Methylenetetrahydrofolate + Ammonia (R04125, EC 2.1.2.10). Catalysed by glycine cleavage system T protein (aminomethyltransferase): gcvT (UABHE_000119).
Step 3: Dihydrolipoylprotein <=> Lipoylprotein. Dihydrolipoylprotein + NAD+ <=> Lipoylprotein + NADH + H+ (R03815, EC 1.8.1.4). Catalysed by dihydrolipoyl dehydrogenase: lpdA.
Step 4: From the substrate of step 2: Glycine + Tetrahydrofolate <=> Ammonia + 5,10-Methylenetetrahydrofolate. Glycine + Tetrahydrofolate + NAD+ <=> 5,10-Methylenetetrahydrofolate + Ammonia + CO2 + NADH + H+ (R01221, EC 1.4.1.27). Catalysed by glycine cleavage system P protein (glycine dehydrogenase): gcvP; dihydrolipoyl dehydrogenase: lpdA; glycine cleavage system T protein (aminomethyltransferase): gcvT; glycine cleavage system H protein: UABHE_004192, gcvH (UABHE_004851).

[dTDP-L-Rha biosynthesis, Glc-1P => dTDP-L-Rha (module M00793, complete in this genome)]
Step 1: D-Glucose 1-phosphate <=> dTDP-glucose. dTTP + D-Glucose 1-phosphate <=> Diphosphate + dTDP-glucose (R02328, EC 2.7.7.24). Catalysed by glucose-1-phosphate thymidylyltransferase: rfbA (UABHE_005514).
Step 2: dTDP-glucose <=> dTDP-4-oxo-6-deoxy-D-glucose. dTDP-glucose <=> dTDP-4-oxo-6-deoxy-D-glucose + H2O (R06513, EC 4.2.1.46). Catalysed by dTDP-glucose 4,6-dehydratase: UABHE_005341, rfbB (UABHE_005513).
Step 3: dTDP-4-oxo-6-deoxy-D-glucose <=> dTDP-4-dehydro-beta-L-rhamnose (R06514, EC 5.1.3.13). Catalysed by dTDP-4-dehydrorhamnose 3,5-epimerase: UABHE_002533, rfbC (UABHE_003468).
Step 4: dTDP-4-dehydro-beta-L-rhamnose <=> dTDP-L-rhamnose. dTDP-L-rhamnose + NADP+ <=> dTDP-4-dehydro-beta-L-rhamnose + NADPH + H+ (R02777, EC 1.1.1.133). Catalysed by dTDP-4-dehydrorhamnose reductase: rfbD (UABHE_002371).

[C10-C20 isoprenoid biosynthesis, bacteria (module M00364, complete in this genome)]
Step 1: Dimethylallyl diphosphate + Isopentenyl diphosphate <=> Geranyl diphosphate. Dimethylallyl diphosphate + Isopentenyl diphosphate <=> Diphosphate + Geranyl diphosphate (R01658, EC 2.5.1.1). Catalysed by geranylgeranyl diphosphate synthase, type II: UABHE_005199.
Step 2: Geranyl diphosphate + Isopentenyl diphosphate <=> trans,trans-Farnesyl diphosphate. Geranyl diphosphate + Isopentenyl diphosphate <=> Diphosphate + trans,trans-Farnesyl diphosphate (R02003, EC 2.5.1.10). Catalysed by geranylgeranyl diphosphate synthase, type II: UABHE_005199.
Step 3: trans,trans-Farnesyl diphosphate + Isopentenyl diphosphate <=> Geranylgeranyl diphosphate. trans,trans-Farnesyl diphosphate + Isopentenyl diphosphate <=> Diphosphate + Geranylgeranyl diphosphate (R02061, EC 2.5.1.29). Catalysed by geranylgeranyl diphosphate synthase, type II: UABHE_005199.

[Pentose phosphate pathway, archaea, fructose-6P => ribose-5P (module M00580, complete in this genome)]
Step 1: D-Fructose 6-phosphate <=> D-arabino-Hex-3-ulose 6-phosphate. D-arabino-Hex-3-ulose 6-phosphate <=> D-Fructose 6-phosphate (R05339, EC 5.3.1.27). Catalysed by 3-hexulose-6-phosphate synthase / 6-phospho-3-hexuloisomerase: UABHE_006306.
Step 2: D-arabino-Hex-3-ulose 6-phosphate <=> D-Ribulose 5-phosphate. D-Ribulose 5-phosphate + Formaldehyde <=> D-arabino-Hex-3-ulose 6-phosphate (R05338, EC 4.1.2.43). Catalysed by 3-hexulose-6-phosphate synthase / 6-phospho-3-hexuloisomerase: UABHE_006306.
Step 3: D-Ribulose 5-phosphate <=> D-Ribose 5-phosphate. Reaction R01056 (rpiA, rpiB), as in step 5 of module M00007.

[Pyruvate oxidation, pyruvate => acetyl-CoA (module M00307, complete in this genome)]
Step 1: Pyruvate + Thiamin diphosphate => 2-(alpha-Hydroxyethyl)thiamine diphosphate. Pyruvate + Thiamin diphosphate <=> 2-(alpha-Hydroxyethyl)thiamine diphosphate + CO2 (R00014, EC 1.2.4.1, 2.2.1.6). Catalysed by pyruvate dehydrogenase E1 component subunit alpha: pdhA (UABHE_005040), pdhA (UABHE_006116); pyruvate dehydrogenase E1 component subunit beta: UABHE_005041, UABHE_006117; acetolactate synthase I/II/III large subunit: UABHE_002092, UABHE_004963.
Step 2: 2-(alpha-Hydroxyethyl)thiamine diphosphate + Enzyme N6-(lipoyl)lysine <=> [Dihydrolipoyllysine-residue acetyltransferase] S-acetyldihydrolipoyllysine + Thiamin diphosphate (R03270, EC 1.2.4.1). Catalysed by pyruvate dehydrogenase E1 component subunit alpha: pdhA; pyruvate dehydrogenase E1 component subunit beta: UABHE_005041, UABHE_006117.
Step 3: [Dihydrolipoyllysine-residue acetyltransferase] S-acetyldihydrolipoyllysine => Acetyl-CoA + Enzyme N6-(dihydrolipoyl)lysine. Acetyl-CoA + Enzyme N6-(dihydrolipoyl)lysine <=> CoA + [Dihydrolipoyllysine-residue acetyltransferase] S-acetyldihydrolipoyllysine (R02569, EC 2.3.1.12). Catalysed by pyruvate dehydrogenase E2 component (dihydrolipoyllysine-residue acetyltransferase): UABHE_005042, UABHE_006118.
Alternative to steps 1-3: Pyruvate <=> Acetyl-CoA. Pyruvate + CoA + NAD+ <=> Acetyl-CoA + CO2 + NADH + H+ (R00209, EC 1.2.1.104). Catalysed by pyruvate dehydrogenase E1 component subunit alpha: pdhA; pyruvate dehydrogenase E1 component subunit beta: UABHE_005041, UABHE_006117; dihydrolipoyl dehydrogenase: lpdA; pyruvate dehydrogenase E2 component (dihydrolipoyllysine-residue acetyltransferase): UABHE_005042, UABHE_006118. Alternatively: 2 Reduced ferredoxin + Acetyl-CoA + CO2 + 2 H+ <=> 2 Oxidized ferredoxin + Pyruvate + CoA (R01196, EC 1.2.7.11). Catalysed by 2-oxoglutarate/2-oxoacid ferredoxin oxidoreductase subunit alpha: UABHE_005022; 2-oxoglutarate/2-oxoacid ferredoxin oxidoreductase subunit beta: UABHE_005023.
Step 4: Enzyme N6-(dihydrolipoyl)lysine <=> Enzyme N6-(lipoyl)lysine. Reaction R07618 (lpdA), as in step 6 of module M00009.

[Phosphatidylcholine (PC) biosynthesis, PE => PC (module M00091, complete in this genome)]
Step 1: Phosphatidylethanolamine <=> Phosphatidyl-N-methylethanolamine. S-Adenosyl-L-methionine + Phosphatidylethanolamine <=> S-Adenosyl-L-homocysteine + Phosphatidyl-N-methylethanolamine (R02056, EC 2.1.1.17). Catalysed by phosphatidylethanolamine/phosphatidyl-N-methylethanolamine N-methyltransferase: UABHE_006156.
Step 2: Phosphatidyl-N-methylethanolamine <=> Phosphatidyl-N-dimethylethanolamine. S-Adenosyl-L-methionine + Phosphatidyl-N-methylethanolamine <=> S-Adenosyl-L-homocysteine + Phosphatidyl-N-dimethylethanolamine (R03424, EC 2.1.1.71). Catalysed by phosphatidylethanolamine/phosphatidyl-N-methylethanolamine N-methyltransferase: UABHE_006156.
Step 3: Phosphatidyl-N-dimethylethanolamine <=> Phosphatidylcholine. S-Adenosyl-L-methionine + Phosphatidyl-N-dimethylethanolamine <=> S-Adenosyl-L-homocysteine + Phosphatidylcholine (R01320, EC 2.1.1.71). Catalysed by phosphatidylethanolamine/phosphatidyl-N-methylethanolamine N-methyltransferase: UABHE_006156.

[Phosphatidylethanolamine (PE) biosynthesis, PA => PS => PE (module M00093, complete in this genome)]
Step 1: Phosphatidate <=> CDP-diacylglycerol. CTP + Phosphatidate <=> Diphosphate + CDP-diacylglycerol (R01799, EC 2.7.7.41). Catalysed by phosphatidate cytidylyltransferase: UABHE_000949, UABHE_004081, UABHE_004511, UABHE_004554.
Step 2: CDP-diacylglycerol <=> Phosphatidylserine. CDP-diacylglycerol + L-Serine <=> CMP + Phosphatidylserine (R01800, EC 2.7.8.8). Catalysed by CDP-diacylglycerol---serine O-phosphatidyltransferase: pssA (UABHE_006646).
Step 3: Phosphatidylserine <=> Phosphatidylethanolamine. Phosphatidylserine <=> Phosphatidylethanolamine + CO2 (R02055, EC 4.1.1.65). Catalysed by phosphatidylserine decarboxylase: asd (UABHE_003180).

[Glycogen biosynthesis, glucose-1P => glycogen/starch (module M00854, complete in this genome)]
Step 1: D-Glucose 1-phosphate <=> UDP-glucose. Reaction R00289. No gene is listed for this step.
Step 2: UDP-glucose <=> Amylose. Reaction R00292. No gene is listed for this step.
Step 3: From the substrate of step 1: D-Glucose 1-phosphate <=> ADP-glucose. ATP + D-Glucose 1-phosphate <=> Diphosphate + ADP-glucose (R00948, EC 2.7.7.27). Catalysed by glucose-1-phosphate adenylyltransferase: UABHE_006687.
Step 4: ADP-glucose <=> Amylose. ADP-glucose + Amylose <=> ADP + Amylose (R02421, EC 2.4.1.21). Catalysed by starch synthase: UABHE_005439.
Step 5: Amylose <=> Starch (R02110, EC 2.4.1.18). Catalysed by 1,4-alpha-glucan branching enzyme: glgB (UABHE_003493).

[Cysteine biosynthesis, homocysteine + serine => cysteine (module M00338, complete in this genome)]
Step 1: L-Serine + L-Homocysteine <=> L-Cystathionine. L-Serine + L-Homocysteine <=> L-Cystathionine + H2O (R01290, EC 4.2.1.22). Catalysed by cystathionine beta-synthase: UABHE_000620.
Step 2: L-Cystathionine <=> L-Cysteine. L-Cystathionine + H2O <=> L-Cysteine + Ammonia + 2-Oxobutanoate (R01001, EC 4.4.1.1). Catalysed by cystathionine gamma-lyase: UABHE_000621.

[Proline degradation, proline => glutamate (module M00970, complete in this genome)]
Step 1: L-Proline <=> (S)-1-Pyrroline-5-carboxylate. L-Proline + Quinone <=> (S)-1-Pyrroline-5-carboxylate + Hydroquinone (R01253, EC 1.5.5.2). Catalysed by proline dehydrogenase: UABHE_006464.
Step 2: (S)-1-Pyrroline-5-carboxylate <=> L-Glutamate 5-semialdehyde. L-Glutamate 5-semialdehyde <=> (S)-1-Pyrroline-5-carboxylate + H2O (R03314). Non-enzymatic.
Step 3: L-Glutamate 5-semialdehyde <=> L-Glutamate. L-Glutamate 5-semialdehyde + NADP+ + H2O <=> L-Glutamate + NADPH + H+ (R13148, EC 1.2.1.88). Catalysed by 1-pyrroline-5-carboxylate dehydrogenase: pruA (UABHE_002017).

[UDP-GlcA/GalA biosynthesis, UDP-Glc => UDP-GlcA => UDP-GalA (module M00999, complete in this genome)]
Step 1: UDP-glucose <=> UDP-glucuronate. UDP-glucose + H2O + 2 NAD+ <=> UDP-glucuronate + 2 NADH + 2 H+ (R00286, EC 1.1.1.22). Catalysed by UDPglucose 6-dehydrogenase: UABHE_006256.
Step 2: UDP-glucuronate <=> UDP-D-galacturonate (R01385, EC 5.1.3.6). Catalysed by UDP-glucuronate 4-epimerase: UABHE_003171.

[Reductive citrate cycle (Arnon-Buchanan cycle) (module M00173, partly present)]
Step 1: Acetyl-CoA <=> Pyruvate. Reaction R01196 (UABHE_005022, UABHE_005023), as in the alternative to steps 1-3 of module M00307.
Step 2: Pyruvate <=> Phosphoenolpyruvate. ATP + Pyruvate + H2O <=> AMP + Phosphoenolpyruvate + Orthophosphate (R00199, EC 2.7.9.2). Catalysed by pyruvate, water dikinase: UABHE_000494.
Step 3: Phosphoenolpyruvate <=> Oxaloacetate. Orthophosphate + Oxaloacetate <=> H2O + Phosphoenolpyruvate + CO2 (R00345, EC 4.1.1.31). Catalysed by phosphoenolpyruvate carboxylase: ppc (UABHE_001669).
Step 4: Oxaloacetate <=> (S)-Malate. Reaction R00342 (UABHE_002945), as in step 10 of module M00009.
Step 5: (S)-Malate <=> Fumarate. Reaction R01082 (fumC), as in step 9 of module M00009.
Step 6: Fumarate <=> Succinate. Reaction R02164 (UABHE_000116, UABHE_000115, UABHE_000117), as in step 8 of module M00009.
Step 7: Succinate <=> Succinyl-CoA. Reaction R00405 (sucD, sucC), as in step 7 of module M00009.
Step 8: Succinyl-CoA <=> 2-Oxoglutarate. Reaction R01197 (UABHE_005022, UABHE_005023), as in the alternative to steps 4-5 of module M00009.
Step 9: 2-Oxoglutarate <=> Isocitrate. Reaction R00267 (UABHE_003562), as in step 3 of module M00009.
Step 10: Isocitrate <=> cis-Aconitate. Reaction R01900 (UABHE_006181), as in step 2 of module M00009.
Step 11: cis-Aconitate <=> Citrate. Reaction R01325 (UABHE_006181), as in step 2 of module M00009.
Step 12: Citrate <=> (3S)-Citryl-CoA. Reaction R01322. No gene is listed for this step.
Step 13: (3S)-Citryl-CoA <=> Oxaloacetate + Acetyl-CoA. Reaction R00354. No gene is listed for this step.

[Phenylacetate degradation, phenylaxetate => acetyl-CoA/succinyl-CoA (module M00878, partly present)]
Step 1: Phenylacetic acid <=> Phenylacetyl-CoA. ATP + Phenylacetic acid + CoA <=> AMP + Diphosphate + Phenylacetyl-CoA (R02539, EC 6.2.1.30). Catalysed by phenylacetate-CoA ligase: UABHE_005864.
Step 2: Phenylacetyl-CoA <=> 2-(1,2-Epoxy-1,2-dihydrophenyl)acetyl-CoA. Phenylacetyl-CoA + Oxygen + NADPH + H+ <=> 2-(1,2-Epoxy-1,2-dihydrophenyl)acetyl-CoA + H2O + NADP+ (R09838, EC 1.14.13.149). Catalysed by ring-1,2-phenylacetyl-CoA epoxidase subunit PaaA: paaA (UABHE_002184); ring-1,2-phenylacetyl-CoA epoxidase subunit PaaB: paaB (UABHE_002183); ring-1,2-phenylacetyl-CoA epoxidase subunit PaaC: paaC (UABHE_002182); ring-1,2-phenylacetyl-CoA epoxidase subunit PaaD: paaD (UABHE_002181).
Step 3: 2-(1,2-Epoxy-1,2-dihydrophenyl)acetyl-CoA <=> 2-Oxepin-2(3H)-ylideneacetyl-CoA (R09837, EC 5.3.3.18). Catalysed by 2-(1,2-epoxy-1,2-dihydrophenyl)acetyl-CoA isomerase: UABHE_002180.
Step 4: 2-Oxepin-2(3H)-ylideneacetyl-CoA <=> 3-Oxo-5,6-dehydrosuberyl-CoA semialdehyde. 2-Oxepin-2(3H)-ylideneacetyl-CoA + H2O <=> 3-Oxo-5,6-dehydrosuberyl-CoA semialdehyde (R09836, EC 3.3.2.12). Catalysed by oxepin-CoA hydrolase / 3-oxo-5,6-dehydrosuberyl-CoA semialdehyde dehydrogenase: paaZ (UABHE_001143).
Step 5: 3-Oxo-5,6-dehydrosuberyl-CoA semialdehyde <=> 3-Oxo-5,6-dehydrosuberyl-CoA. 3-Oxo-5,6-dehydrosuberyl-CoA semialdehyde + NADP+ + H2O <=> 3-Oxo-5,6-dehydrosuberyl-CoA + NADPH + H+ (R09820, EC 1.2.1.91). Catalysed by oxepin-CoA hydrolase / 3-oxo-5,6-dehydrosuberyl-CoA semialdehyde dehydrogenase: paaZ.
Step 6: 3-Oxo-5,6-dehydrosuberyl-CoA <=> 5-Carboxy-2-pentenoyl-CoA. 3-Oxo-5,6-dehydrosuberyl-CoA + CoA <=> 5-Carboxy-2-pentenoyl-CoA + Acetyl-CoA (R09839, EC 2.3.1.223). Catalysed by 2-(1,2-epoxy-1,2-dihydrophenyl)acetyl-CoA isomerase: UABHE_002180.
Step 7: 5-Carboxy-2-pentenoyl-CoA <=> (3S)-3-Hydroxyadipyl-CoA. 5-Carboxy-2-pentenoyl-CoA + H2O <=> (3S)-3-Hydroxyadipyl-CoA (R06942, EC 4.2.1.17). Catalysed by 3-hydroxyacyl-CoA dehydrogenase / enoyl-CoA hydratase / 3-hydroxybutyryl-CoA epimerase: UABHE_002235.
Step 8: (3S)-3-Hydroxyadipyl-CoA <=> 3-Oxoadipyl-CoA. (3S)-3-Hydroxyadipyl-CoA + NAD+ <=> 3-Oxoadipyl-CoA + NADH + H+ (R06941, EC 1.1.1.157, 1.1.1.35). Catalysed by 3-hydroxybutyryl-CoA dehydrogenase: UABHE_002179, UABHE_005575; 3-hydroxyacyl-CoA dehydrogenase / enoyl-CoA hydratase / 3-hydroxybutyryl-CoA epimerase: UABHE_002235.
Step 9: 3-Oxoadipyl-CoA <=> Succinyl-CoA. Succinyl-CoA + Acetyl-CoA <=> CoA + 3-Oxoadipyl-CoA (R00829, EC 2.3.1.16). Catalysed by acetyl-CoA acyltransferase: UABHE_000550, UABHE_002077, UABHE_002236.

[Riboflavin biosynthesis, plants and bacteria, GTP => riboflavin/FMN/FAD (module M00125, partly present)]
Step 1: GTP <=> 2,5-Diamino-6-(5-phospho-D-ribosylamino)pyrimidin-4(3H)-one. GTP + 4 H2O <=> Formate + 2,5-Diamino-6-(5-phospho-D-ribosylamino)pyrimidin-4(3H)-one + 2 Orthophosphate (R00425, EC 3.5.4.25). Catalysed by GTP cyclohydrolase II: ribA (UABHE_000285); 3,4-dihydroxy 2-butanone 4-phosphate synthase / GTP cyclohydrolase II: UABHE_004079.
Step 2: 2,5-Diamino-6-(5-phospho-D-ribosylamino)pyrimidin-4(3H)-one <=> 5-Amino-6-(5'-phosphoribosylamino)uracil. 2,5-Diamino-6-(5-phospho-D-ribosylamino)pyrimidin-4(3H)-one + H2O <=> 5-Amino-6-(5'-phosphoribosylamino)uracil + Ammonia (R03459, EC 3.5.4.26). Catalysed by diaminohydroxyphosphoribosylaminopyrimidine deaminase / 5-amino-6-(5-phosphoribosylamino)uracil reductase: ribD (UABHE_001731).
Step 3: 5-Amino-6-(5'-phosphoribosylamino)uracil <=> 5-Amino-6-(5'-phospho-D-ribitylamino)uracil. 5-Amino-6-(5'-phospho-D-ribitylamino)uracil + NADP+ <=> 5-Amino-6-(5'-phosphoribosylamino)uracil + NADPH + H+ (R03458, EC 1.1.1.193). Catalysed by diaminohydroxyphosphoribosylaminopyrimidine deaminase / 5-amino-6-(5-phosphoribosylamino)uracil reductase: ribD.
Step 4: 5-Amino-6-(5'-phospho-D-ribitylamino)uracil <=> 5-Amino-6-(1-D-ribitylamino)uracil. Reaction R07280. No gene is listed for this step.
Step 5: New starting compound: D-Ribulose 5-phosphate <=> L-3,4-Dihydroxybutan-2-one 4-phosphate. D-Ribulose 5-phosphate <=> L-3,4-Dihydroxybutan-2-one 4-phosphate + Formate (R07281, EC 4.1.99.12). Catalysed by 3,4-dihydroxy 2-butanone 4-phosphate synthase / GTP cyclohydrolase II: UABHE_004079.
Step 6: 5-Amino-6-(1-D-ribitylamino)uracil + L-3,4-Dihydroxybutan-2-one 4-phosphate <=> 6,7-Dimethyl-8-(D-ribityl)lumazine. 5-Amino-6-(1-D-ribitylamino)uracil + L-3,4-Dihydroxybutan-2-one 4-phosphate <=> 6,7-Dimethyl-8-(D-ribityl)lumazine + 2 H2O + Orthophosphate (R04457, EC 2.5.1.78). Catalysed by 6,7-dimethyl-8-ribityllumazine synthase: ribE (UABHE_001728).
Step 7: 6,7-Dimethyl-8-(D-ribityl)lumazine <=> Riboflavin. 2 6,7-Dimethyl-8-(D-ribityl)lumazine <=> Riboflavin + 5-Amino-6-(1-D-ribitylamino)uracil (R00066, EC 2.5.1.9). Catalysed by riboflavin synthase: UABHE_001730.
Step 8: Riboflavin <=> FMN. ATP + Riboflavin <=> ADP + FMN (R00549, EC 2.7.1.26). Catalysed by riboflavin kinase / FMN adenylyltransferase: UABHE_006128.
Step 9: FMN <=> FAD. ATP + FMN <=> Diphosphate + FAD (R00161, EC 2.7.7.2). Catalysed by riboflavin kinase / FMN adenylyltransferase: UABHE_006128.

[Tetrahydrofolate biosynthesis, GTP => THF (module M00126, partly present)]
Step 1: GTP <=> Formamidopyrimidine nucleoside triphosphate. Reaction R00428 (folE), as in step 1 of module M00988.
Step 2: Formamidopyrimidine nucleoside triphosphate <=> 2,5-Diaminopyrimidine nucleoside triphosphate. Reaction R05046 (folE), as in step 2 of module M00988.
Step 3: 2,5-Diaminopyrimidine nucleoside triphosphate <=> 2,5-Diamino-6-(5'-triphosphoryl-3',4'-trihydroxy-2'-oxopentyl)-amino-4-oxopyrimidine. Reaction R05048 (folE), as in step 3 of module M00988.
Step 4: 2,5-Diamino-6-(5'-triphosphoryl-3',4'-trihydroxy-2'-oxopentyl)-amino-4-oxopyrimidine <=> 7,8-Dihydroneopterin 3'-triphosphate. Reaction R04639 (folE), as in step 4 of module M00988.
Step 5: 7,8-Dihydroneopterin 3'-triphosphate <=> Dihydroneopterin phosphate. Reaction R04638. No gene is listed for this step.
Step 6: Dihydroneopterin phosphate <=> 7,8-Dihydroneopterin. Reaction R04621. No gene is listed for this step.
Alternative to steps 5-6: 7,8-Dihydroneopterin 3'-triphosphate <=> 7,8-Dihydroneopterin. 7,8-Dihydroneopterin 3'-triphosphate + 3 H2O <=> 7,8-Dihydroneopterin + 3 Orthophosphate (R04620, EC 3.1.3.1). Catalysed by alkaline phosphatase D: UABHE_002376, UABHE_006387.
Step 7: 7,8-Dihydroneopterin <=> 6-(Hydroxymethyl)-7,8-dihydropterin. Reaction R03504. No gene is listed for this step.
Step 8: 6-(Hydroxymethyl)-7,8-dihydropterin <=> 6-Hydroxymethyl-7,8-dihydropterin diphosphate. Reaction R03503. No gene is listed for this step.
Step 9: From the product of step 7: 6-(Hydroxymethyl)-7,8-dihydropterin <=> Dihydropteroate. Reaction R03066. No gene is listed for this step.
Step 10: From the product of step 8: 6-Hydroxymethyl-7,8-dihydropterin diphosphate <=> Dihydropteroate. Reaction R03067. No gene is listed for this step.
Step 11: Dihydropteroate <=> Dihydrofolate. ATP + Dihydropteroate + L-Glutamate <=> ADP + Orthophosphate + Dihydrofolate (R02237, EC 6.3.2.12, 6.3.2.17). Catalysed by dihydrofolate synthase / folylpolyglutamate synthase: UABHE_006595.
Step 12: Dihydrofolate <=> Tetrahydrofolate. Tetrahydrofolate + NAD+ <=> Dihydrofolate + NADH + H+ (R00936, EC 1.5.1.3). Catalysed by dihydromonapterin reductase / dihydrofolate reductase: UABHE_000863. Alternatively: Tetrahydrofolate + NADP+ <=> Dihydrofolate + NADPH + H+ (R00939, EC 1.5.1.3). Catalysed by dihydromonapterin reductase / dihydrofolate reductase: UABHE_000863.

[Menaquinone biosynthesis, chorismate (+ polyprenyl-PP) => menaquinol (module M00116, partly present)]
Step 1: Chorismate <=> Isochorismate (R01717, EC 5.4.4.2). Catalysed by menaquinone-specific isochorismate synthase: UABHE_005399.
Step 2: Isochorismate <=> 2-Succinyl-5-enolpyruvyl-6-hydroxy-3-cyclohexene-1-carboxylate. Isochorismate + 2-Oxoglutarate <=> 2-Succinyl-5-enolpyruvyl-6-hydroxy-3-cyclohexene-1-carboxylate + CO2 (R08165, EC 2.2.1.9). Catalysed by 2-succinyl-5-enolpyruvyl-6-hydroxy-3-cyclohexene-1-carboxylate synthase: menD (UABHE_005398).
Step 3: 2-Succinyl-5-enolpyruvyl-6-hydroxy-3-cyclohexene-1-carboxylate <=> (1R,6R)-6-Hydroxy-2-succinylcyclohexa-2,4-diene-1-carboxylate. 2-Succinyl-5-enolpyruvyl-6-hydroxy-3-cyclohexene-1-carboxylate <=> (1R,6R)-6-Hydroxy-2-succinylcyclohexa-2,4-diene-1-carboxylate + Pyruvate (R08166, EC 4.2.99.20). Catalysed by 2-succinyl-6-hydroxy-2,4-cyclohexadiene-1-carboxylate synthase: menH (UABHE_001067).
Step 4: (1R,6R)-6-Hydroxy-2-succinylcyclohexa-2,4-diene-1-carboxylate <=> 2-Succinylbenzoate. 2-Succinylbenzoate + H2O <=> (1R,6R)-6-Hydroxy-2-succinylcyclohexa-2,4-diene-1-carboxylate (R04031, EC 4.2.1.113). Catalysed by o-succinylbenzoate synthase: menC (UABHE_001040).
Step 5: 2-Succinylbenzoate <=> 2-Succinylbenzoyl-CoA. ATP + 2-Succinylbenzoate + CoA <=> AMP + Diphosphate + 2-Succinylbenzoyl-CoA (R04030, EC 6.2.1.26). Catalysed by o-succinylbenzoate---CoA ligase: menE (UABHE_001586).
Step 6: 2-Succinylbenzoyl-CoA <=> 1,4-Dihydroxy-2-naphthoyl-CoA. 2-Succinylbenzoyl-CoA <=> 1,4-Dihydroxy-2-naphthoyl-CoA + H2O (R07263, EC 4.1.3.36). Catalysed by naphthoate synthase: UABHE_001363.
Step 7: 1,4-Dihydroxy-2-naphthoyl-CoA <=> 1,4-Dihydroxy-2-naphthoate. Reaction R07262. No gene is listed for this step.
Step 8: 1,4-Dihydroxy-2-naphthoate + all-trans-Polyprenyl diphosphate <=> Demethylmenaquinol. all-trans-Polyprenyl diphosphate + 1,4-Dihydroxy-2-naphthoate <=> Demethylmenaquinol + Diphosphate + CO2 (R10757, EC 2.5.1.74). Catalysed by 1,4-dihydroxy-2-naphthoate polyprenyltransferase: UABHE_001041.
Step 9: Demethylmenaquinol <=> Menaquinol. Demethylmenaquinol + S-Adenosyl-L-methionine <=> Menaquinol + S-Adenosyl-L-homocysteine (R09736, EC 2.1.1.163). Catalysed by demethylmenaquinone methyltransferase / 2-methoxy-6-polyprenyl-1,4-benzoquinol methylase: UABHE_004925, ubiE (UABHE_005669).

[Heme biosynthesis, bacteria, glutamyl-tRNA => coproporphyrin III => heme (module M00926, partly present)]
Step 1: L-Glutamyl-tRNA(Glu) <=> (S)-4-Amino-5-oxopentanoate. Reaction R04109 (hemA), as in step 2 of module M00121.
Step 2: (S)-4-Amino-5-oxopentanoate <=> 5-Aminolevulinate. Reaction R02272 (hemL), as in step 3 of module M00121.
Step 3: 5-Aminolevulinate <=> Porphobilinogen. Reaction R00036 (hemB), as in step 4 of module M00121.
Step 4: Porphobilinogen <=> Hydroxymethylbilane. Reaction R00084 (hemC), as in step 5 of module M00121.
Step 5: Hydroxymethylbilane <=> Uroporphyrinogen III. Reaction R03165 (UABHE_002177), as in step 6 of module M00121.
Step 6: Uroporphyrinogen III <=> Coproporphyrinogen III. Reaction R03197 (hemE), as in step 7 of module M00121.
Step 7: Coproporphyrinogen III <=> Coproporphyrin III. Coproporphyrinogen III + 3 Oxygen <=> Coproporphyrin III + 3 Hydrogen peroxide (R04178, EC 1.3.3.15). Catalysed by protoporphyrinogen/coproporphyrinogen III oxidase: hemG.
Step 8: Coproporphyrin III <=> Fe-coproporphyrin III. Fe-coproporphyrin III + 2 H+ <=> Coproporphyrin III + Fe2+ (R11329, EC 4.99.1.9). Catalysed by protoporphyrin/coproporphyrin ferrochelatase: hemH.
Step 9: Fe-coproporphyrin III <=> Heme. Reaction R11522. No gene is listed for this step.

[KDO2-lipid A biosynthesis, Raetz pathway, LpxL-LpxM type (module M00060, partly present)]
Step 1: UDP-N-acetyl-alpha-D-glucosamine <=> UDP-3-O-(3-hydroxytetradecanoyl)-N-acetylglucosamine. (3R)-3-Hydroxytetradecanoyl-[acyl-carrier protein] + UDP-N-acetyl-alpha-D-glucosamine <=> Acyl-carrier protein + UDP-3-O-(3-hydroxytetradecanoyl)-N-acetylglucosamine (R04567, EC 2.3.1.129). Catalysed by UDP-N-acetylglucosamine acyltransferase: lpxA (UABHE_003020).
